Citric Acid Cycle in an organism or community that the file does not name
Subsystem of GCF_001422545 (apachecolab/GEM-Generation-Pipeline), a genome-scale metabolic model of an organism or community that the file does not name. It holds 15 reactions and 14 genes.
The model file names no subsystems; reactions are grouped by the subsystem or pathway that their identifiers have in BiGG, VMH, KEGG or MetaCyc, so a group may be only a fragment of its pathway.

1. Oxoglutarate dehydrogenase (dihydrolipoamide S-succinyltransferase), EC 2.3.1.61
   CoA + S Succinyldihydrolipoamide → Dihydrolipoamide + Succinyl-CoA  (cytosol)
   Genes: WP_056848445.1

2. Succinyl-CoA synthetase (ADP-forming), EC 6.2.1.5
   ATP + CoA + Succinate ⇌ ADP + Phosphate + Succinyl-CoA  (cytosol)
   Genes: WP_056848721.1 or (WP_056848721.1 and WP_056849714.1)

3. Fumarate reductase, EC 1.3.99.1
   2-Demethylmenaquinol 8 + Fumarate → 2-Demethylmenaquinone 8 + Succinate  (cytosol)

4. Fumarase, EC 4.2.1.2
   Fumarate + H2O ⇌ L-Malate  (cytosol)
   Genes: WP_056848216.1

5. Malate dehydrogenase, EC 1.1.1.299, 1.1.1.37
   L-Malate + NAD+ ⇌ H+ + NADH + Oxaloacetate  (cytosol)
   Genes: WP_056848699.1 or WP_056851391.1

6. Citrate synthase, EC 2.3.3.1, 2.3.3.16, 2.3.3.3
   Acetyl-CoA + H2O + Oxaloacetate → Citrate + CoA + H+  (cytosol)
   Genes: WP_056848784.1

7. Aconitate hydratase, EC 4.2.1.3
   Citrate ⇌ Isocitrate  (cytosol)
   Genes: WP_056848592.1 or WP_056848593.1

8. Aconitase (half-reaction B, Isocitrate hydro-lyase), EC 4.2.1.3
   Cis-Aconitate + H2O ⇌ Isocitrate  (cytosol)
   Genes: WP_056848593.1

9. Isocitrate dehydrogenase (NADP), EC 1.1.1.42
   Isocitrate + NADP+ ⇌ 2-Oxoglutarate + CO2 + NADPH  (cytosol)
   Genes: WP_056851754.1

10. 2-Oxogluterate dehydrogenase, EC 1.2.1.52, 1.2.4.2, 1.8.1.4, 2.3.1.61
   2-Oxoglutarate + CoA + NAD+ → CO2 + NADH + Succinyl-CoA  (cytosol)
   Genes: WP_056848444.1 or WP_056850178.1 or (WP_056848444.1 and WP_056848445.1) or (WP_056848444.1 and WP_056848445.1 and WP_056850941.1)

11. MNXR84838
   2-Oxoglutarate + CoA + 2 Oxidized ferredoxin → CO2 + 2 Reduced ferredoxin + H+ + Succinyl-CoA  (cytosol)
   Genes: WP_056848444.1

12. 2 oxoglutarate decarboxylase, EC 4.1.1.71
   2-Oxoglutarate + H+ → CO2 + Succinic semialdehyde  (cytosol)
   Genes: WP_056848444.1

13. Aconitase (half-reaction A, Citrate hydro-lyase), EC 4.2.1.3
   Citrate ⇌ Cis-Aconitate + H2O  (cytosol)
   Genes: WP_056848593.1

14. Malate dehydrogenase (ubiquinone 8 as acceptor)
   L-Malate + Ubiquinone-8 → Oxaloacetate + Ubiquinol-8  (cytosol)
   Genes: WP_056851951.1

15. Malate dehydrogenase (menaquinone 8 as acceptor)
   L-Malate + Menaquinone 8 → Menaquinol 8 + Oxaloacetate  (cytosol)
   Genes: WP_056851951.1

Genes: WP_056848592.1, WP_056848593.1, WP_056848444.1, WP_056850178.1, WP_056848445.1, WP_056850941.1, WP_056848784.1, WP_056848216.1, WP_056851754.1, WP_056848699.1, WP_056851391.1, WP_056851951.1, WP_056848721.1, WP_056849714.1